Folate biosynthesis in Legionella micdadei
Subsystem of KBase model GCF_000953635.1, a genome-scale metabolic model of Legionella micdadei. It holds 13 reactions and 9 genes.
The model file names no subsystems; reactions are grouped by the subsystem or pathway that their identifiers have in BiGG, VMH, KEGG or MetaCyc, so a group may be only a fragment of its pathway.

- L-Glutamine + Chorismate <=> L-Glutamate + ADC in the cytosol. chorismate:L-glutamine aminotransferase (EC 2.6.1.85), encoded by LMI_RS05720 or (LMI_RS08935 and LMI_RS05720) or LMI_RS06910.
- ATP + L-Glutamate + Dihydropteroate => ADP + Phosphate + H+ + Dihydrofolate in the cytosol. 7,8-dihydropteroate:L-glutamate ligase (ADP-forming) (EC 6.3.2.12, 6.3.2.17), encoded by LMI_RS07205.
- ATP + L-Glutamate + Tetrahydrofolate => ADP + Phosphate + H+ + THF-L-glutamate in the cytosol. Tetrahydrofolate:L-glutamate gamma-ligase (ADP-forming) (EC 6.3.2.17), encoded by LMI_RS07205.
- ADC => Pyruvate + H+ + ABEE in the cytosol. 4-amino-4-deoxychorismate pyruvate-lyase (EC 4.1.3.38), encoded by LMI_RS11785.
- ABEE + 2-Amino-4-hydroxy-6-hydroxymethyl-7-8-dihydropteridinediphosphate => PPi + H+ + Dihydropteroate in the cytosol. 2-amino-4-hydroxy-6-hydroxymethyl-7,8-dihydropteridine-diphosphate:4-aminobenzoate 2-amino-4-hydroxydihydropteridine-6-methenyltransferase (EC 2.5.1.15), encoded by LMI_RS01055.
- ABEE + 6-hydroxymethyl dihydropterin <=> H2O + Dihydropteroate in the cytosol. 2-amino-4-hydroxy-6-hydroxymethyl-7,8-dihydropteridine:4-aminobenzoate 2-amino-4-hydroxydihydropteridine-6-methenyltransferase (EC 2.5.1.15), encoded by LMI_RS01055.
- H2O + GTP => Formamidopyrimidine nucleoside triphosphate in the cytosol. GTP 8,9-hydrolase (EC 3.5.4.16), encoded by LMI_RS01200.
- H2O + Formamidopyrimidine nucleoside triphosphate <=> Formate + H+ + 2,5-Diaminopyrimidine nucleoside triphosphate in the cytosol. formamidopyrimidine nucleoside triphosphate amidohydrolase (EC 3.5.4.16), encoded by LMI_RS01200.
- 2,5-Diaminopyrimidine nucleoside triphosphate <=> 2,5-Diamino-6-(5'-triphosphoryl-3',4'-trihydroxy-2'-oxopentyl)- amino-4-oxopyrimidine in the cytosol. 2,5-Diaminopyrimidine nucleoside triphosphate mutase (EC 3.5.4.16), encoded by LMI_RS01200.
- 2,5-Diamino-6-(5'-triphosphoryl-3',4'-trihydroxy-2'-oxopentyl)- amino-4-oxopyrimidine => H2O + 7,8-Dihydroneopterin 3'-triphosphate in the cytosol. 2-Amino-4-hydroxy-6-(erythro-1,2,3-trihydroxypropyl) dihydropteridine triphosphate hydrolase (EC 3.5.4.16), encoded by LMI_RS01200.
- 3 H2O + 7,8-Dihydroneopterin 3'-triphosphate => 3 Phosphate + 3 H+ + Dihydroneopterin in the cytosol. 2-Amino-4-hydroxy-6-(erythro-1,2,3-trihydroxypropyl) dihydropteridine triphosphate phosphohydrolase (alkaline optimum) (EC 3.1.3.1), encoded by LMI_RS11990.
- Dihydroneopterin => Glycolaldehyde + 6-hydroxymethyl dihydropterin in the cytosol. 2-amino-4-hydroxy-6-(D-erythro-1,2,3-trihydroxypropyl)-7,8-dihydropteridine glycolaldehyde-lyase (EC 4.1.2.25), no gene assigned.
- ATP + 6-hydroxymethyl dihydropterin <=> AMP + H+ + 2-Amino-4-hydroxy-6-hydroxymethyl-7-8-dihydropteridinediphosphate in the cytosol. ATP:2-amino-4-hydroxy-6-hydroxymethyl-7,8-dihydropteridine 6'-pyrophosphotransferase (EC 2.7.6.3), encoded by LMI_RS06995.

Genes: LMI_RS01055, LMI_RS01200, LMI_RS06995, LMI_RS11990, LMI_RS11785, LMI_RS05720, LMI_RS08935, LMI_RS06910, LMI_RS07205